Aminoacyl-tRNA biosynthesis in Bacteroidales bacterium H10 (metagenomic species pangenome msp_0517)
Subsystem of Gut microbiome atlas model msp_0517, a genome-scale metabolic model of Bacteroidales bacterium H10 (metagenomic species pangenome msp_0517). It holds 18 reactions.
The model file names no subsystems; reactions are grouped by the subsystem or pathway that their identifiers have in BiGG, VMH, KEGG or MetaCyc, so a group may be only a fragment of its pathway.

- ATP + H+ + L-Tyrosine + tRNA(Tyr) => PPi + AMP + L-Tyrosyl-tRNA(Tyr) in the cytosol. L-Tyrosine:tRNA(Tyr) ligase (AMP-forming) (EC 6.1.1.1), no gene assigned.
- ATP + L-Alanine + H+ + tRNA(Ala) => PPi + AMP + L-Alanyl-tRNA in the cytosol. L-Alanine:tRNA(Ala) ligase (AMP-forming) (EC 6.1.1.7), no gene assigned.
- ATP + L-Arginine + H+ + tRNA(Arg) => PPi + AMP + L-Arginyl-tRNA in the cytosol. L-Arginine:tRNA(Arg) ligase (AMP-forming) (EC 6.1.1.19), no gene assigned.
- ATP + H+ + L-Asparagine + tRNA(Asn) => PPi + AMP + Asn-tRNA(Asn) in the cytosol. L-Asparagine:tRNA(Asn) ligase (AMP-forming) (EC 6.1.1.22), no gene assigned.
- ATP + H+ + L-Cysteine + tRNA(Cys) => PPi + AMP + L-Cysteinyl-tRNA(Cys) in the cytosol. L-Cysteine:tRNA(Cys) ligase (AMP-forming) (EC 6.1.1.16), no gene assigned.
- ATP + L-Glutamine + H+ + tRNA(Gln) => PPi + AMP + Gln-tRNA(Gln) in the cytosol. L-Glutamine:tRNA(Gln) ligase (AMP-forming) (EC 6.1.1.18), no gene assigned.
- ATP + Glycine + H+ + tRNA(Gly) => PPi + AMP + Glycyl-tRNA(Gly) in the cytosol. Glycine:tRNA(Gly) ligase (AMP-forming) (EC 6.1.1.14), no gene assigned.
- ATP + H+ + L-Histidine + tRNA(His) => PPi + AMP + L-Histidyl-tRNA(His) in the cytosol. L-Histidine:tRNA(His) ligase (AMP-forming) (EC 6.1.1.21), no gene assigned.
- ATP + H+ + L-Isoleucine + tRNA(Ile) => PPi + AMP + L-Isoleucyl-tRNA(Ile) in the cytosol. L-Isoleucine:tRNA(Ile) ligase (AMP-forming) (EC 6.1.1.5), no gene assigned.
- ATP + H+ + L-Leucine + tRNA(Leu) => PPi + AMP + L-Leucyl-tRNA in the cytosol. L-Leucine:tRNA(Leu) ligase (AMP-forming) (EC 6.1.1.4), no gene assigned.
- ATP + L-Methionine + H+ + tRNA(Met) => PPi + AMP + L-Methionyl-tRNA in the cytosol. L-Methionine:tRNAMet ligase (AMP-forming) (EC 6.1.1.10), no gene assigned.
- ATP + L-Phenylalanine + H+ + tRNA(Phe) => PPi + AMP + L-Phenylalanyl-tRNA(Phe) in the cytosol. L-Phenylalanine:tRNA(Ala) ligase (AMP-forming) (EC 6.1.1.20), no gene assigned.
- ATP + H+ + L-Proline + tRNA(Pro) => PPi + AMP + L-Prolyl-tRNA(Pro) in the cytosol. L-Proline:tRNA(Pro) ligase (AMP-forming) (EC 6.1.1.15), no gene assigned.
- ATP + L-Serine + tRNA(Ser) => PPi + AMP + L-Seryl-tRNA(Ser) in the cytosol. L-Serine:tRNA(Ser) ligase (AMP-forming) (EC 6.1.1.11), no gene assigned.
- ATP + L-Threonine + tRNA(Thr) => PPi + AMP + L-Threonyl-tRNA(Thr) in the cytosol. L-Threonine:tRNA(Thr) ligase (AMP-forming) (EC 6.1.1.3), no gene assigned.
- ATP + L-Tryptophan + H+ + tRNA(Trp) => PPi + AMP + L-Tryptophanyl-tRNA(Trp) in the cytosol. L-Tryptophan -tRNA(Trp) ligase (AMP-forming) (EC 6.1.1.2), no gene assigned.
- ATP + H+ + L-Valine + tRNA(Val) => PPi + AMP + L-Valyl-tRNA(Val) in the cytosol. L-Valine:tRNAVal ligase (AMP-forming) (EC 6.1.1.9), no gene assigned.
- ATP + L-Aspartate + H+ + tRNA(Asp) => PPi + AMP + L-Aspartyl-tRNA(Asp) in the cytosol. L-Aspartate:tRNA(Asp) ligase (AMP-forming) (EC 6.1.1.12, 6.1.1.23), no gene assigned.